Nicotinate and nicotinamide metabolism - Rhodococcus sp. WMMA185
KEGG pathway rhw00760
Organism: Rhodococcus sp. WMMA185 (Prokaryotes > Bacteria > Actinomycetota > Rhodococcus)
The steps and any description are KEGG's general ones. This genome's genes are matched to them by orthology.
Class: Metabolism > Metabolism of cofactors and vitamins

NAD biosynthesis, aspartate => quinolinate => NAD (module M00115, complete in this genome)
Step 1: L-Aspartate => Iminoaspartate. L-Aspartate + Oxygen <=> Iminoaspartate + Hydrogen peroxide (R00481, EC 1.4.3.16). Catalysed by L-aspartate oxidase: BFN03_09250.
Step 2: Iminoaspartate => Quinolinate. Quinolinate + 2 H2O + Orthophosphate <=> Iminoaspartate + Glycerone phosphate (R04292, EC 2.5.1.72). Catalysed by quinolinate synthase: BFN03_09255.
Step 3: Quinolinate => Nicotinate D-ribonucleotide. Nicotinate D-ribonucleotide + Diphosphate + CO2 <=> Quinolinate + 5-Phospho-alpha-D-ribose 1-diphosphate (R03348, EC 2.4.2.19). Catalysed by nicotinate-nucleotide pyrophosphorylase (carboxylating): BFN03_09245.
Step 4: Nicotinate D-ribonucleotide <=> Deamino-NAD+. ATP + Nicotinate D-ribonucleotide <=> Diphosphate + Deamino-NAD+ (R03005, EC 2.7.7.18). Catalysed by nicotinate-nucleotide adenylyltransferase: BFN03_10540.
Step 5: Deamino-NAD+ => NAD+. ATP + Deamino-NAD+ + Ammonia <=> AMP + Diphosphate + NAD+ (R00189, EC 6.3.1.5). Catalysed by NAD+ synthase: BFN03_05050.

Further reactions
Maleic acid <=> Fumarate (R01087, EC 5.2.1.1). Catalysed by maleate isomerase: BFN03_15150.
Succinate semialdehyde => Succinate. Succinate semialdehyde + NAD+ + H2O <=> Succinate + NADH + H+ (R00713, EC 1.2.1.16). Catalysed by succinate-semialdehyde dehydrogenase / glutarate-semialdehyde dehydrogenase: BFN03_17495, BFN03_15180, BFN03_03310.
Succinate semialdehyde => Succinate. Succinate semialdehyde + NADP+ + H2O <=> Succinate + NADPH + H+ (R00714, EC 1.2.1.16, 1.2.1.79). Catalysed by succinate-semialdehyde dehydrogenase / glutarate-semialdehyde dehydrogenase: BFN03_17495, BFN03_15180, BFN03_03310.
Nicotinate D-ribonucleotide <=> Nicotinate. Nicotinate D-ribonucleotide + Diphosphate + ADP + Orthophosphate <=> Nicotinate + 5-Phospho-alpha-D-ribose 1-diphosphate + ATP + H2O + H+ (R01724, EC 6.3.4.21). Catalysed by nicotinate phosphoribosyltransferase: BFN03_11040.
Nicotinate D-ribonucleotide => Nicotinate D-ribonucleoside. Nicotinate D-ribonucleotide + H2O <=> Nicotinate D-ribonucleoside + Orthophosphate (R03346, EC 3.1.3.5). Catalysed by 5'-nucleotidase: BFN03_13400.
Nicotinate D-ribonucleoside <=> Nicotinate. Nicotinate D-ribonucleoside + Orthophosphate <=> Nicotinate + alpha-D-Ribose 1-phosphate + H+ (R02295, EC 2.4.2.1). Catalysed by purine-nucleoside phosphorylase: BFN03_04200.
Deamino-NAD+ => Nicotinate D-ribonucleotide. Deamino-NAD+ + H2O <=> AMP + Nicotinate D-ribonucleotide (R03004, EC 3.6.1.22, 3.6.1.9). Catalysed by NAD+ diphosphatase: BFN03_04780; nucleoside triphosphate diphosphatase: BFN03_01935.
Nicotinamide => Nicotinate. Nicotinamide + H2O <=> Nicotinate + Ammonia (R01268, EC 3.5.1.19). Catalysed by nicotinamidase/pyrazinamidase: BFN03_11045.
NAD+ => Nicotinamide D-ribonucleotide. NAD+ + H2O <=> AMP + Nicotinamide D-ribonucleotide (R00103, EC 3.6.1.22, 3.6.1.9). Catalysed by NAD+ diphosphatase: BFN03_04780; nucleoside triphosphate diphosphatase: BFN03_01935.
Nicotinamide D-ribonucleotide <=> NAD+. ATP + Nicotinamide D-ribonucleotide <=> Diphosphate + NAD+ (R00137, EC 2.7.7.18). Catalysed by nicotinate-nucleotide adenylyltransferase: BFN03_10540.
NAD+ => NADP+. ATP + NAD+ <=> ADP + NADP+ (R00104, EC 2.7.1.23). Catalysed by NAD+ kinase: BFN03_08765.
NAD+ <=> NADP+. NADPH + NAD+ + H+ <=> NADP+ + NADH + H+ (R13176, EC 7.1.1.1). Catalysed by proton-translocating NAD(P)+ transhydrogenase subunit alpha: BFN03_11630, BFN03_11635; proton-translocating NAD(P)+ transhydrogenase subunit beta: BFN03_11625.
Nicotinamide D-ribonucleotide => Nicotinate D-ribonucleotide. Nicotinamide D-ribonucleotide + H2O <=> Nicotinate D-ribonucleotide + Ammonia (R02322, EC 3.5.1.42). Catalysed by nicotinamide-nucleotide amidase: BFN03_06135.
Nicotinamide D-ribonucleotide => Nicotinamide-beta-riboside. Nicotinamide D-ribonucleotide + H2O <=> Nicotinamide-beta-riboside + Orthophosphate (R02323, EC 3.1.3.5). Catalysed by 5'-nucleotidase: BFN03_13400.
Nicotinamide-beta-riboside <=> Nicotinamide. Nicotinamide-beta-riboside + Orthophosphate <=> Nicotinamide + alpha-D-Ribose 1-phosphate (R02294, EC 2.4.2.1). Catalysed by purine-nucleoside phosphorylase: BFN03_04200.

Modules complete in this genome
NAD biosynthesis, aspartate => quinolinate => NAD (M00115)
